Lipopolysaccharide biosynthesis in Phocaeicola dorei DSM 17855
Subsystem of . (ModelSEED/MicrobiomeNotebooks), a genome-scale metabolic model of Phocaeicola dorei DSM 17855. It holds 12 reactions and 15 genes.
The model file names no subsystems; reactions are grouped by the subsystem or pathway that their identifiers have in BiGG, VMH, KEGG or MetaCyc, so a group may be only a fragment of its pathway.

1. phosphoenolpyruvate:D-arabinose-5-phosphate C-(1-carboxyvinyl)transferase (phosphate-hydrolysing, 2-carboxy-2-oxoethyl-forming) (rxn02331_c0), EC 2.5.1.55, 4.1.2.16
   H2O + Phosphoenolpyruvate + D-Arabinose5-phosphate -> Phosphate + 3-Deoxy-D-manno-octulosonate8-phosphate  (cytosol)
   Genes: NONBJF_20125

2. 3-Deoxy-D-manno-octulosonate-8-phosphate 8-phosphohydrolase (rxn02404_c0), EC 3.1.3.45
   H2O + 3-Deoxy-D-manno-octulosonate8-phosphate -> Phosphate + KDO  (cytosol)
   Genes: NONBJF_13635

3. CTP:3-deoxy-D-manno-octulosonate cytidylyltransferase (rxn02405_c0), EC 2.7.7.38
   CTP + KDO -> PPi + H+ + CMP-KDO  (cytosol)
   Genes: NONBJF_19020

4. CMP-3-deoxy-D-manno-oct-2-ulosonate:(KDO)-lipid IVA 3-deoxy-D-manno-oct-2-ulosonate transferase (rxn03439_c0), EC 2.4.99.13
   CMP-KDO + KDO-lipid IV(A) <-> CMP + H+ + kdo2-lipid iva  (cytosol)
   Genes: NONBJF_08810

5. Endotoxin Synthesis (lauroyl transferase) (rxn06865_c0), EC 2.3.1.-, 2.3.1.241
   kdo2-lipid iva + Dodecanoyl-ACP -> Lauroyl-KDO2-lipid IV(A) + ACP  (cytosol)
   Genes: NONBJF_05795 or NONBJF_05795

6. CMP-3-deoxy-D-manno-oct-2-ulosonate:lipid IVA 3-deoxy-D-manno-oct-2-ulosonate transferase (rxn03182_c0), EC 2.4.99.12
   CMP-KDO + Lipid IV(A) <-> CMP + H+ + KDO-lipid IV(A)  (cytosol)
   Genes: NONBJF_08810

7. (R)-3-Hydroxytetradecanoly-[acyl-carrier-protein]:UDP-N-acetyl-glucosamine 3-O-(3-hydroxytetradecanoyl)transferase (rxn06729_c0), EC 2.3.1.129
   UDP-N-acetylglucosamine + H+ + HMA -> UDP-3-O-(beta-hydroxymyristoyl)-N-acetylglucosamine + ACP  (cytosol)
   Genes: (NONBJF_05505 or NONBJF_05535 or NONBJF_05710) and (NONBJF_00495 or NONBJF_01265)

8. UDP-3-O-[(3R)-3-hydroxymyristoyl]-N-acetylglucosamine amidohydrolase (rxn03146_c0), EC 3.5.1.108
   H2O + UDP-3-O-(beta-hydroxymyristoyl)-N-acetylglucosamine <-> Acetate + UDP-3-O-(beta-hydroxymyristoyl)-D-glucosamine  (cytosol)
   Genes: NONBJF_00490

9. (3R)-3-hydroxymyristoyl-[acyl-carrier protein]:UDP-3-O-[(3R)-3-hydroxymyristoyl]-alpha-D-glucosamine N-acetyltransferase (rxn06723_c0), EC 2.3.1.191
   UDP-3-O-(beta-hydroxymyristoyl)-D-glucosamine + HMA -> UDP-2,3-bis(3-hydroxytetradecanoyl)glucosamine + ACP  (cytosol)
   Genes: NONBJF_00485

10. UDP-2,3-bis(3-hydroxytetradecanoyl)glucosamine:2,3-bis-(3-hydroxytetradecanoyl)-alpha-D-glucosaminyl-1-phosphate 2,3-bis(3-hydroxytetradecanoyl)-glucosaminyltransferase (rxn03159_c0), EC 2.4.1.182
   UDP-2,3-bis(3-hydroxytetradecanoyl)glucosamine + Lipid X <-> UDP + Lipid A disaccharide  (cytosol)
   Genes: NONBJF_10440

11. ATP:2,3,2',3'-tetrakis(3-hydroxytetradecanoyl)-D-glucosaminyl-beta-D-1,6-glucosaminyl-alpha-phosphate 4-O'-phosphotransferase (rxn03181_c0), EC 2.7.1.130
   ATP + Lipid A disaccharide -> ADP + H+ + Lipid IV(A)  (cytosol)
   Genes: NONBJF_08930

12. UDP-2,3-bis[(3R)-3-hydroxymyristoyl]-alpha-D-glucosamine 2,3-bis[(3R)-3-hydroxymyristoyl]-beta-D-glucosaminyl 1-phosphate phosphohydrolase (rxn03130_c0), EC 3.6.1.54
   H2O + UDP-2,3-bis(3-hydroxytetradecanoyl)glucosamine -> 2 H+ + UMP + Lipid X  (cytosol)
   Genes: NONBJF_02650